AGORA2 Escherichia coli KTE41: Transport, periplasmatic (part 1 of 6)
Organism: Escherichia coli KTE41
1144 reactions.

1. 1,5-Diaminopentane diffusion extracellular to periplasm (15DAPtex)
   1,5-Diaminopentane [extracellular space] ⇌ 1,5-Diaminopentane [periplasm]

2. Lysine/Cadaverine antiporter, periplasmatic (CADVtpp)
   1,5-Diaminopentane [cytosol] + H+ [periplasm] + L-lysine [periplasm] ⇌ 1,5-Diaminopentane [periplasm] + H+ [cytosol] + L-lysine [cytosol]

3. L-lysine reversible transport via proton symport, periplasmatic (LYSt2rpp)
   H+ [periplasm] + L-lysine [periplasm] ⇌ H+ [cytosol] + L-lysine [cytosol]

4. L-lysine transport out via proton antiport (cytoplasm to extracellular), periplasmatic (LYSt3pp)
   H+ [periplasm] + L-lysine [cytosol] → H+ [cytosol] + L-lysine [periplasm]

5. L-lysine diffusion extracellular to periplasm (LYS_Ltex)
   L-lysine [extracellular space] ⇌ L-lysine [periplasm]

6. 1,5-Diaminopentane (cadaverine) export, periplasmatic (15DAPtpp)
   1,5-Diaminopentane [cytosol] → 1,5-Diaminopentane [periplasm]

7. 1-hydroxy S-ibuprofen-glucuronide diffusion extracellular to periplasm (1HIBUPGLU_Stex)
   1-hydroxy S-ibuprofen-glucuronide [extracellular space] ⇌ 1-hydroxy S-ibuprofen-glucuronide [periplasm]

8. Glucuronate transport in via proton symport (in),1-hydroxy S-ibuprofen-glucuronide, periplasmatic (1HIBUPGLU_St2pp)
   1-hydroxy S-ibuprofen-glucuronide [periplasm] + H+ [periplasm] → 1-hydroxy S-ibuprofen-glucuronide [cytosol] + H+ [cytosol]

9. beta-glucuronidase reaction product export,1-hydroxy S-ibuprofen, periplasmatic (1HIBUP_Stepp)
   1-hydroxy S-ibuprofen [cytosol] → 1-hydroxy S-ibuprofen [periplasm]

10. 1-hydroxy S-ibuprofen diffusion extracellular to periplasm (1HIBUP_Stex)
   1-hydroxy S-ibuprofen [extracellular space] ⇌ 1-hydroxy S-ibuprofen [periplasm]

11. 1-OH-midazolam-glucuronide diffusion extracellular to periplasm (1HMDGLUCtex)
   1-OH-midazolam-glucuronide [extracellular space] ⇌ 1-OH-midazolam-glucuronide [periplasm]

12. Glucuronate transport in via proton symport 1-OH-midazolam-glucuronide, periplasmatic (1HMDGLUCt2pp)
   1-OH-midazolam-glucuronide [periplasm] + H+ [periplasm] → 1-OH-midazolam-glucuronide [cytosol] + H+ [cytosol]

13. beta-glucuronidase reaction product export 1-OH-midazolam, periplasmatic (1OHMDZtepp)
   1-OH-midazolam [cytosol] → 1-OH-midazolam [periplasm]

14. 1-OH-midazolam diffusion extracellular to periplasm (1OHMDZtex)
   1-OH-midazolam [extracellular space] ⇌ 1-OH-midazolam [periplasm]

15. 2-Dehydro-3-deoxy-D-gluconate diffusion extracellular to periplasm (2DDGLCNtex)
   2-Dehydro-3-deoxy-D-gluconate [extracellular space] ⇌ 2-Dehydro-3-deoxy-D-gluconate [periplasm]

16. 2-dehydro-3-deoxy-D-gluconate transport via proton symport, reversible, periplasmatic (DDGLCNt2rpp)
   2-Dehydro-3-deoxy-D-gluconate [periplasm] + H+ [periplasm] ⇌ 2-Dehydro-3-deoxy-D-gluconate [cytosol] + H+ [cytosol]

17. 2-Demethylmenaquinone 8 diffusion extracellular to periplasm (2DMMQ8tex)
   2-Demethylmenaquinone 8 [extracellular space] ⇌ 2-Demethylmenaquinone 8 [periplasm]

18. 2-Demethylmenaquinone 8 uptake via ABC transporter, periplasmatic (2DMMQ8abcpp)
   2-Demethylmenaquinone 8 [periplasm] + ATP [cytosol] + H2O [cytosol] → 2-Demethylmenaquinone 8 [cytosol] + ADP [cytosol] + H+ [cytosol] + phosphate [cytosol]

19. 2-hydroxy-atorvastatin-acyl-glucuronide diffusion extracellular to periplasm (2HATVACIDGLUCtex)
   2-hydroxy-atorvastatin-acyl-glucuronide [extracellular space] ⇌ 2-hydroxy-atorvastatin-acyl-glucuronide [periplasm]

20. Glucuronate transport in via proton symport 2-hydroxy-atorvastatin-acyl-glucuronide, periplasmatic (2HATVACIDGLUCt2pp)
   2-hydroxy-atorvastatin-acyl-glucuronide [periplasm] + H+ [periplasm] → 2-hydroxy-atorvastatin-acyl-glucuronide [cytosol] + H+ [cytosol]

21. beta-glucuronidase reaction product export 2-hydroxy-atorvastatin-acid / ortho-hydroxy-atorvastatin acid, periplasmatic (2HATVACIDtepp)
   2-hydroxy-atorvastatin-acid / ortho-hydroxy-atorvastatin acid [cytosol] → 2-hydroxy-atorvastatin-acid / ortho-hydroxy-atorvastatin acid [periplasm]

22. 2-hydroxy-atorvastatin-acid / ortho-hydroxy-atorvastatin acid diffusion extracellular to periplasm (2HATVACIDtex)
   2-hydroxy-atorvastatin-acid / ortho-hydroxy-atorvastatin acid [extracellular space] ⇌ 2-hydroxy-atorvastatin-acid / ortho-hydroxy-atorvastatin acid [periplasm]

23. 2-hydroxy-atorvastatin-lactone-glucuronide diffusion extracellular to periplasm (2HATVLACGLUCtex)
   2-hydroxy-atorvastatin-lactone-glucuronide [extracellular space] ⇌ 2-hydroxy-atorvastatin-lactone-glucuronide [periplasm]

24. Glucuronate transport in via proton symport 2-hydroxy-atorvastatin-lactone-glucuronide, periplasmatic (2HATVLACGLUCt2pp)
   2-hydroxy-atorvastatin-lactone-glucuronide [periplasm] + H+ [periplasm] → 2-hydroxy-atorvastatin-lactone-glucuronide [cytosol] + H+ [cytosol]

25. beta-glucuronidase reaction product export 2-hydroxy-atorvastatin-lactone / ortho-hydroxy-atorvastatin lactone, periplasmatic (2HATVLACtepp)
   2-hydroxy-atorvastatin-lactone / ortho-hydroxy-atorvastatin lactone [cytosol] → 2-hydroxy-atorvastatin-lactone / ortho-hydroxy-atorvastatin lactone [periplasm]

26. 2-hydroxy-atorvastatin-lactone / ortho-hydroxy-atorvastatin lactone diffusion extracellular to periplasm (2HATVLACtex)
   2-hydroxy-atorvastatin-lactone / ortho-hydroxy-atorvastatin lactone [extracellular space] ⇌ 2-hydroxy-atorvastatin-lactone / ortho-hydroxy-atorvastatin lactone [periplasm]

27. 2-hydroxy S-ibuprofen-glucuronide diffusion extracellular to periplasm (2HIBUPGLU_Stex)
   2-hydroxy S-ibuprofen-glucuronide [extracellular space] ⇌ 2-hydroxy S-ibuprofen-glucuronide [periplasm]

28. Glucuronate transport in via proton symport (in),2-hydroxy S-ibuprofen-glucuronide, periplasmatic (2HIBUPGLU_St2pp)
   2-hydroxy S-ibuprofen-glucuronide [periplasm] + H+ [periplasm] → 2-hydroxy S-ibuprofen-glucuronide [cytosol] + H+ [cytosol]

29. beta-glucuronidase reaction product export,2-hydroxy-S-ibuprofen, periplasmatic (2HIBUP_Stepp)
   2-hydroxy-S-ibuprofen [cytosol] → 2-hydroxy-S-ibuprofen [periplasm]

30. 2-hydroxy-S-ibuprofen diffusion extracellular to periplasm (2HIBUP_Stex)
   2-hydroxy-S-ibuprofen [extracellular space] ⇌ 2-hydroxy-S-ibuprofen [periplasm]

31. 2-Hydroxyphenylacetate diffusion extracellular to periplasm (2HYOXPLACtex)
   2-Hydroxyphenylacetate [extracellular space] ⇌ 2-Hydroxyphenylacetate [periplasm]

32. 2-Hydroxyphenylacetate transport in via proton symport reversible, periplasmatic (2HYOXPLACt2rpp)
   2-Hydroxyphenylacetate [periplasm] + H+ [periplasm] ⇌ 2-Hydroxyphenylacetate [cytosol] + H+ [cytosol]

33. 2-Oxobutanoate diffusion extracellular to periplasm (2OBUTtex)
   2-Oxobutanoate [extracellular space] ⇌ 2-Oxobutanoate [periplasm]

34. 2-Oxobutanoate transport via proton symport, reversible, periplasmatic (2OBUTt2rpp)
   2-Oxobutanoate [periplasm] + H+ [periplasm] ⇌ 2-Oxobutanoate [cytosol] + H+ [cytosol]

35. 2-Hydroxy Carbamazepine Glucuronide diffusion extracellular to periplasm (2OH_CBZ_GLCtex)
   2-Hydroxy Carbamazepine Glucuronide [extracellular space] ⇌ 2-Hydroxy Carbamazepine Glucuronide [periplasm]

36. Glucuronate transport in via proton symport 2-Hydroxy Carbamazepine Glucuronide, periplasmatic (2OH_CBZ_GLCt2pp)
   2-Hydroxy Carbamazepine Glucuronide [periplasm] + H+ [periplasm] → 2-Hydroxy Carbamazepine Glucuronide [cytosol] + H+ [cytosol]

37. beta-glucuronidase reaction product export 2-Hydroxycarbamazepine, periplasmatic (2OH_CBZtepp)
   2-Hydroxycarbamazepine [cytosol] → 2-Hydroxycarbamazepine [periplasm]

38. 2-Hydroxycarbamazepine diffusion extracellular to periplasm (2OH_CBZtex)
   2-Hydroxycarbamazepine [extracellular space] ⇌ 2-Hydroxycarbamazepine [periplasm]

39. 2-Hydroxymetronidazole Glucuronide diffusion extracellular to periplasm (2OH_MTZ_GLCtex)
   2-Hydroxymetronidazole Glucuronide [extracellular space] ⇌ 2-Hydroxymetronidazole Glucuronide [periplasm]

40. Glucuronate transport in via proton symport 2-Hydroxymetronidazole Glucuronide, periplasmatic (2OH_MTZ_GLCt2pp)
   2-Hydroxymetronidazole Glucuronide [periplasm] + H+ [periplasm] → 2-Hydroxymetronidazole Glucuronide [cytosol] + H+ [cytosol]

41. beta-glucuronidase reaction product export 2-Hydroxymetronidazole, periplasmatic (2OH_MTZtepp)
   2-Hydroxymetronidazole [cytosol] → 2-Hydroxymetronidazole [periplasm]

42. 2-Hydroxymetronidazole diffusion extracellular to periplasm (2OH_MTZtex)
   2-Hydroxymetronidazole [extracellular space] ⇌ 2-Hydroxymetronidazole [periplasm]

43. L-dopa diffusion extracellular to periplasm (34DHPHEtex)
   L-dopa [extracellular space] ⇌ L-dopa [periplasm]

44. L-Dopa/Dopamine antiport, periplasmatic (DOPA34DHPHEtpp)
   L-dopa [periplasm] + Dopamine [cytosol] ⇌ L-dopa [cytosol] + Dopamine [periplasm]

45. Dopamine diffusion extracellular to periplasm (DOPAtex)
   Dopamine [extracellular space] ⇌ Dopamine [periplasm]

46. 3-hydroxy S-ibuprofen-glucuronide diffusion extracellular to periplasm (3HIBUPGLU_Stex)
   3-hydroxy S-ibuprofen-glucuronide [extracellular space] ⇌ 3-hydroxy S-ibuprofen-glucuronide [periplasm]

47. Glucuronate transport in via proton symport (in),3-hydroxy S-ibuprofen-glucuronide, periplasmatic (3HIBUPGLU_St2pp)
   3-hydroxy S-ibuprofen-glucuronide [periplasm] + H+ [periplasm] → 3-hydroxy S-ibuprofen-glucuronide [cytosol] + H+ [cytosol]

48. beta-glucuronidase reaction product export,3-hydroxy S-ibuprofen, periplasmatic (3HIBUP_Stepp)
   3-hydroxy S-ibuprofen [cytosol] → 3-hydroxy S-ibuprofen [periplasm]

49. 3-hydroxy S-ibuprofen diffusion extracellular to periplasm (3HIBUP_Stex)
   3-hydroxy S-ibuprofen [extracellular space] ⇌ 3-hydroxy S-ibuprofen [periplasm]

50. beta-glucuronidase reaction product export 3-methoxy-acetaminophen, periplasmatic (3MEACMPtepp)
   3-methoxy-acetaminophen [cytosol] → 3-methoxy-acetaminophen [periplasm]

51. 3-methoxy-acetaminophen diffusion extracellular to periplasm (3MEACMPtex)
   3-methoxy-acetaminophen [extracellular space] ⇌ 3-methoxy-acetaminophen [periplasm]

52. 3-Hydroxy Carbamazepine Glucuronide diffusion extracellular to periplasm (3OH_CBZ_GLCtex)
   3-Hydroxy Carbamazepine Glucuronide [extracellular space] ⇌ 3-Hydroxy Carbamazepine Glucuronide [periplasm]

53. Glucuronate transport in via proton symport 3-Hydroxy Carbamazepine Glucuronide, periplasmatic (3OH_CBZ_GLCt2pp)
   3-Hydroxy Carbamazepine Glucuronide [periplasm] + H+ [periplasm] → 3-Hydroxy Carbamazepine Glucuronide [cytosol] + H+ [cytosol]

54. beta-glucuronidase reaction product export 3-Hydroxycarbamazepine, periplasmatic (3OH_CBZtepp)
   3-Hydroxycarbamazepine [cytosol] → 3-Hydroxycarbamazepine [periplasm]

55. 3-Hydroxycarbamazepine diffusion extracellular to periplasm (3OH_CBZtex)
   3-Hydroxycarbamazepine [extracellular space] ⇌ 3-Hydroxycarbamazepine [periplasm]

56. 3-Hydroxydesloratadine Glucuronide diffusion extracellular to periplasm (3OH_DLOR_GLCtex)
   3-Hydroxydesloratadine Glucuronide [extracellular space] ⇌ 3-Hydroxydesloratadine Glucuronide [periplasm]

57. Glucuronate transport in via proton symport 3-Hydroxydesloratadine Glucuronide, periplasmatic (3OH_DLOR_GLCt2pp)
   3-Hydroxydesloratadine Glucuronide [periplasm] + H+ [periplasm] → 3-Hydroxydesloratadine Glucuronide [cytosol] + H+ [cytosol]

58. beta-glucuronidase reaction product export 3-Hydroxydesloratadine, periplasmatic (3OH_DLORtepp)
   3-Hydroxydesloratadine [cytosol] → 3-Hydroxydesloratadine [periplasm]

59. 3-Hydroxydesloratadine diffusion extracellular to periplasm (3OH_DLORtex)
   3-Hydroxydesloratadine [extracellular space] ⇌ 3-Hydroxydesloratadine [periplasm]

60. 3-Hydroxy N-Desethylamiodarone Glucuronide (3-Hydroxy_MDEA_Glc) (M15) diffusion extracellular to periplasm (3OH_MDEA_GLCtex)
   3-Hydroxy N-Desethylamiodarone Glucuronide (3-Hydroxy_MDEA_Glc) (M15) [extracellular space] ⇌ 3-Hydroxy N-Desethylamiodarone Glucuronide (3-Hydroxy_MDEA_Glc) (M15) [periplasm]

61. Glucuronate transport in via proton symport 3-Hydroxy N-Desethylamiodarone Glucuronide (3-Hydroxy_MDEA_Glc) (M15), periplasmatic (3OH_MDEA_GLCt2pp)
   3-Hydroxy N-Desethylamiodarone Glucuronide (3-Hydroxy_MDEA_Glc) (M15) [periplasm] + H+ [periplasm] → 3-Hydroxy N-Desethylamiodarone Glucuronide (3-Hydroxy_MDEA_Glc) (M15) [cytosol] + H+ [cytosol]

62. beta-glucuronidase reaction product export 3-Hydroxy N-Desethylamiodarone (3-Hydroxy_MDEA) (M8), periplasmatic (3OH_MDEAtepp)
   3-Hydroxy N-Desethylamiodarone (3-Hydroxy_MDEA) (M8) [cytosol] → 3-Hydroxy N-Desethylamiodarone (3-Hydroxy_MDEA) (M8) [periplasm]

63. 3-Hydroxy N-Desethylamiodarone (3-Hydroxy_MDEA) (M8) diffusion extracellular to periplasm (3OH_MDEAtex)
   3-Hydroxy N-Desethylamiodarone (3-Hydroxy_MDEA) (M8) [extracellular space] ⇌ 3-Hydroxy N-Desethylamiodarone (3-Hydroxy_MDEA) (M8) [periplasm]

64. 3-Hydroxymorphinan O-Glucuronide diffusion extracellular to periplasm (3OH_MXN_GLCtex)
   3-Hydroxymorphinan O-Glucuronide [extracellular space] ⇌ 3-Hydroxymorphinan O-Glucuronide [periplasm]

65. Glucuronate transport in via proton symport 3-Hydroxymorphinan O-Glucuronide, periplasmatic (3OH_MXN_GLCt2pp)
   3-Hydroxymorphinan O-Glucuronide [periplasm] + H+ [periplasm] → 3-Hydroxymorphinan O-Glucuronide [cytosol] + H+ [cytosol]

66. beta-glucuronidase reaction product export 3-Hydroxymorphinan, periplasmatic (3OH_MXNtepp)
   3-Hydroxymorphinan [cytosol] → 3-Hydroxymorphinan [periplasm]

67. 3-Hydroxymorphinan diffusion extracellular to periplasm (3OH_MXNtex)
   3-Hydroxymorphinan [extracellular space] ⇌ 3-Hydroxymorphinan [periplasm]

68. 4-Aminobutanoate diffusion extracellular to periplasm (4ABUTtex)
   4-Aminobutanoate [extracellular space] ⇌ 4-Aminobutanoate [periplasm]

69. 4-aminobutyrate reversible transport in via proton symport, irreversible, periplasmatic (ABUTt2pp)
   4-Aminobutanoate [periplasm] + H+ [periplasm] → 4-Aminobutanoate [cytosol] + H+ [cytosol]

70. 4-aminobutyrate/glutamate antiport, periplasmatic (GLUABUTt7pp)
   4-Aminobutanoate [cytosol] + L-glutamate [periplasm] ⇌ 4-Aminobutanoate [periplasm] + L-glutamate [cytosol]

71. 4-Aminobenzoate diffusion extracellular to periplasm (4ABZtex)
   4-Aminobenzoate [extracellular space] ⇌ 4-Aminobenzoate [periplasm]

72. 4-aminobenzoic acid transport via proton symport, periplasmatic (4ABZt2pp)
   4-Aminobenzoate [periplasm] + H+ [periplasm] → 4-Aminobenzoate [cytosol] + H+ [cytosol]

73. 4-Dehydroxytempol 1-O-Glucuronide diffusion extracellular to periplasm (4DH_TPNO_1GLCtex)
   4-Dehydroxytempol 1-O-Glucuronide [extracellular space] ⇌ 4-Dehydroxytempol 1-O-Glucuronide [periplasm]

74. Glucuronate transport in via proton symport 4-Dehydroxytempol 1-O-Glucuronide, periplasmatic (4DH_TPNO_1GLCt2pp)
   4-Dehydroxytempol 1-O-Glucuronide [periplasm] + H+ [periplasm] → 4-Dehydroxytempol 1-O-Glucuronide [cytosol] + H+ [cytosol]

75. beta-glucuronidase reaction product export 4-Dehydroxytempol, periplasmatic (4DH_TPNOtepp)
   4-Dehydroxytempol [cytosol] → 4-Dehydroxytempol [periplasm]

76. 4-Dehydroxytempol diffusion extracellular to periplasm (4DH_TPNOtex)
   4-Dehydroxytempol [extracellular space] ⇌ 4-Dehydroxytempol [periplasm]

77. 4-OH-midazolam-glucuronide diffusion extracellular to periplasm (4HMDGLUCtex)
   4-OH-midazolam-glucuronide [extracellular space] ⇌ 4-OH-midazolam-glucuronide [periplasm]

78. Glucuronate transport in via proton symport 4-OH-midazolam-glucuronide, periplasmatic (4HMDGLUCt2pp)
   4-OH-midazolam-glucuronide [periplasm] + H+ [periplasm] → 4-OH-midazolam-glucuronide [cytosol] + H+ [cytosol]

79. beta-glucuronidase reaction product export 4-OH-midazolam, periplasmatic (4OHMDZtepp)
   4-OH-midazolam [cytosol] → 4-OH-midazolam [periplasm]

80. 4-OH-midazolam diffusion extracellular to periplasm (4OHMDZtex)
   4-OH-midazolam [extracellular space] ⇌ 4-OH-midazolam [periplasm]

81. 4-Hydroxydiclofenac Glucuronide diffusion extracellular to periplasm (4OH_DCF_GLCtex)
   4-Hydroxydiclofenac Glucuronide [extracellular space] ⇌ 4-Hydroxydiclofenac Glucuronide [periplasm]

82. Glucuronate transport in via proton symport 4-Hydroxydiclofenac Glucuronide, periplasmatic (4OH_DCF_GLCt2pp)
   4-Hydroxydiclofenac Glucuronide [periplasm] + H+ [periplasm] → 4-Hydroxydiclofenac Glucuronide [cytosol] + H+ [cytosol]

83. beta-glucuronidase reaction product export 4-Hydroxydiclofenac, periplasmatic (4OH_DCFtepp)
   4-Hydroxydiclofenac [cytosol] → 4-Hydroxydiclofenac [periplasm]

84. 4-Hydroxydiclofenac diffusion extracellular to periplasm (4OH_DCFtex)
   4-Hydroxydiclofenac [extracellular space] ⇌ 4-Hydroxydiclofenac [periplasm]

85. 4-Hydroxybenzyl Ketoprofen Glucuronide diffusion extracellular to periplasm (4OH_KP_GLCtex)
   4-Hydroxybenzyl Ketoprofen Glucuronide [extracellular space] ⇌ 4-Hydroxybenzyl Ketoprofen Glucuronide [periplasm]

86. Glucuronate transport in via proton symport 4-Hydroxybenzyl Ketoprofen Glucuronide, periplasmatic (4OH_KP_GLCt2pp)
   4-Hydroxybenzyl Ketoprofen Glucuronide [periplasm] + H+ [periplasm] → 4-Hydroxybenzyl Ketoprofen Glucuronide [cytosol] + H+ [cytosol]

87. beta-glucuronidase reaction product export 4-Hydroxybenzyl Ketoprofen, periplasmatic (4OH_KPtepp)
   4-Hydroxybenzyl Ketoprofen [cytosol] → 4-Hydroxybenzyl Ketoprofen [periplasm]

88. 4-Hydroxybenzyl Ketoprofen diffusion extracellular to periplasm (4OH_KPtex)
   4-Hydroxybenzyl Ketoprofen [extracellular space] ⇌ 4-Hydroxybenzyl Ketoprofen [periplasm]

89. 4-Hydroxy Levamisole Glucuronide diffusion extracellular to periplasm (4OH_LEVOLE_GLCtex)
   4-Hydroxy Levamisole Glucuronide [extracellular space] ⇌ 4-Hydroxy Levamisole Glucuronide [periplasm]

90. Glucuronate transport in via proton symport 4-Hydroxy Levamisole Glucuronide, periplasmatic (4OH_LEVOLE_GLCt2pp)
   4-Hydroxy Levamisole Glucuronide [periplasm] + H+ [periplasm] → 4-Hydroxy Levamisole Glucuronide [cytosol] + H+ [cytosol]

91. beta-glucuronidase reaction product export 4-Hydroxy Levamisole (M1), periplasmatic (4OH_LEVOLEtepp)
   4-Hydroxy Levamisole (M1) [cytosol] → 4-Hydroxy Levamisole (M1) [periplasm]

92. 4-Hydroxy Levamisole (M1) diffusion extracellular to periplasm (4OH_LEVOLEtex)
   4-Hydroxy Levamisole (M1) [extracellular space] ⇌ 4-Hydroxy Levamisole (M1) [periplasm]

93. 4-Hydroxymethamphetamine Glucuronide diffusion extracellular to periplasm (4OH_METH_GLCtex)
   4-Hydroxymethamphetamine Glucuronide [extracellular space] ⇌ 4-Hydroxymethamphetamine Glucuronide [periplasm]

94. Glucuronate transport in via proton symport 4-Hydroxymethamphetamine Glucuronide, periplasmatic (4OH_METH_GLCt2pp)
   4-Hydroxymethamphetamine Glucuronide [periplasm] + H+ [periplasm] → 4-Hydroxymethamphetamine Glucuronide [cytosol] + H+ [cytosol]

95. beta-glucuronidase reaction product export 4-Hydroxymethamphetamine, periplasmatic (4OH_METHtepp)
   4-Hydroxymethamphetamine [cytosol] → 4-Hydroxymethamphetamine [periplasm]

96. 4-Hydroxymethamphetamine diffusion extracellular to periplasm (4OH_METHtex)
   4-Hydroxymethamphetamine [extracellular space] ⇌ 4-Hydroxymethamphetamine [periplasm]

97. 4-Hydroxypropranolol Glucuronide diffusion extracellular to periplasm (4OH_PROPL_GLCtex)
   4-Hydroxypropranolol Glucuronide [extracellular space] ⇌ 4-Hydroxypropranolol Glucuronide [periplasm]

98. Glucuronate transport in via proton symport 4-Hydroxypropranolol Glucuronide, periplasmatic (4OH_PROPL_GLCt2pp)
   4-Hydroxypropranolol Glucuronide [periplasm] + H+ [periplasm] → 4-Hydroxypropranolol Glucuronide [cytosol] + H+ [cytosol]

99. beta-glucuronidase reaction product export 4-Hydroxypropanolol, periplasmatic (4OH_PROPLtepp)
   4-Hydroxypropanolol [cytosol] → 4-Hydroxypropanolol [periplasm]

100. 4-Hydroxypropanolol diffusion extracellular to periplasm (4OH_PROPLtex)
   4-Hydroxypropanolol [extracellular space] ⇌ 4-Hydroxypropanolol [periplasm]

101. 4-Hydroxy Triazolam Glucuronide diffusion extracellular to periplasm (4OH_TRZ_GLCtex)
   4-Hydroxy Triazolam Glucuronide [extracellular space] ⇌ 4-Hydroxy Triazolam Glucuronide [periplasm]

102. Glucuronate transport in via proton symport 4-Hydroxy Triazolam Glucuronide, periplasmatic (4OH_TRZ_GLCt2pp)
   4-Hydroxy Triazolam Glucuronide [periplasm] + H+ [periplasm] → 4-Hydroxy Triazolam Glucuronide [cytosol] + H+ [cytosol]

103. beta-glucuronidase reaction product export 4-Hydroxytriazolam, periplasmatic (4OH_TRZtepp)
   4-Hydroxytriazolam [cytosol] → 4-Hydroxytriazolam [periplasm]

104. 4-Hydroxytriazolam diffusion extracellular to periplasm (4OH_TRZtex)
   4-Hydroxytriazolam [extracellular space] ⇌ 4-Hydroxytriazolam [periplasm]

105. 4-Hydroxyvoriconazole Glucuronide diffusion extracellular to periplasm (4OH_VCZ_GLCtex)
   4-Hydroxyvoriconazole Glucuronide [extracellular space] ⇌ 4-Hydroxyvoriconazole Glucuronide [periplasm]

106. Glucuronate transport in via proton symport 4-Hydroxyvoriconazole Glucuronide, periplasmatic (4OH_VCZ_GLCt2pp)
   4-Hydroxyvoriconazole Glucuronide [periplasm] + H+ [periplasm] → 4-Hydroxyvoriconazole Glucuronide [cytosol] + H+ [cytosol]

107. beta-glucuronidase reaction product export 4-Hydroxyvoriconazole, periplasmatic (4OH_VCZtepp)
   4-Hydroxyvoriconazole [cytosol] → 4-Hydroxyvoriconazole [periplasm]

108. 4-Hydroxyvoriconazole diffusion extracellular to periplasm (4OH_VCZtex)
   4-Hydroxyvoriconazole [extracellular space] ⇌ 4-Hydroxyvoriconazole [periplasm]

109. 5-aminosalicylic acid (Mesalamine) diffusion extracellular to periplasm (5ASAtex)
   5-Aminosalicylic Acid (Mesalamine) [extracellular space] ⇌ 5-Aminosalicylic Acid (Mesalamine) [periplasm]

110. 5-aminosalicylic acid permease, periplasmatic (5ASAppp)
   5-Aminosalicylic Acid (Mesalamine) [periplasm] ⇌ 5-Aminosalicylic Acid (Mesalamine) [cytosol]

111. 5-Fluorouracil diffusion extracellular to periplasm (5FURAtex)
   5-Fluorouracil [extracellular space] ⇌ 5-Fluorouracil [periplasm]

112. 5-Fluorouracil transport via Faciliated Diffusion, periplasmatic (5FURAtpp)
   5-Fluorouracil [periplasm] ⇌ 5-Fluorouracil [cytosol]

113. 5-Methyltetrahydrofolate diffusion extracellular to periplasm (5MTHFtex)
   5-Methyltetrahydrofolate [extracellular space] ⇌ 5-Methyltetrahydrofolate [periplasm]

114. 5-hydroxy-fluvastatin-glucuronide diffusion extracellular to periplasm (5OHFVSGLUtex)
   5-hydroxy-fluvastatin-glucuronide [extracellular space] ⇌ 5-hydroxy-fluvastatin-glucuronide [periplasm]

115. Glucuronate transport in via proton symport 5-hydroxy-fluvastatin-glucuronide, periplasmatic (5OHFVSGLUt2pp)
   5-hydroxy-fluvastatin-glucuronide [periplasm] + H+ [periplasm] → 5-hydroxy-fluvastatin-glucuronide [cytosol] + H+ [cytosol]

116. beta-glucuronidase reaction product export 5-hydroxy-fluvastatin, periplasmatic (5OHFVStepp)
   5-hydroxy-fluvastatin [cytosol] → 5-hydroxy-fluvastatin [periplasm]

117. 5-hydroxy-fluvastatin diffusion extracellular to periplasm (5OHFVStex)
   5-hydroxy-fluvastatin [extracellular space] ⇌ 5-hydroxy-fluvastatin [periplasm]

118. 5-Hydroxy-Sulfapyridine-O-Glucuronide diffusion extracellular to periplasm (5OH_SULFP_GLCtex)
   5-Hydroxy-Sulfapyridine-O-Glucuronide [extracellular space] ⇌ 5-Hydroxy-Sulfapyridine-O-Glucuronide [periplasm]

119. Glucuronate transport in via proton symport 5-Hydroxy-Sulfapyridine-O-Glucuronide, periplasmatic (5OH_SULFP_GLCt2pp)
   5-Hydroxy-Sulfapyridine-O-Glucuronide [periplasm] + H+ [periplasm] → 5-Hydroxy-Sulfapyridine-O-Glucuronide [cytosol] + H+ [cytosol]

120. beta-glucuronidase reaction product export 5-Hydroxy-Sulfapyridine, periplasmatic (5OH_SULFPtepp)
   5-Hydroxy-Sulfapyridine [cytosol] → 5-Hydroxy-Sulfapyridine [periplasm]

121. 5-Hydroxy-Sulfapyridine diffusion extracellular to periplasm (5OH_SULFPtex)
   5-Hydroxy-Sulfapyridine [extracellular space] ⇌ 5-Hydroxy-Sulfapyridine [periplasm]

122. 6-beta-OH-gliclazide-glucuronide diffusion extracellular to periplasm (6BHGLZGLCtex)
   6-beta-OH-gliclazide-glucuronide [extracellular space] ⇌ 6-beta-OH-gliclazide-glucuronide [periplasm]

123. Glucuronate transport in via proton symport 6-beta-OH-gliclazide-glucuronide, periplasmatic (6BHGLZGLCt2pp)
   6-beta-OH-gliclazide-glucuronide [periplasm] + H+ [periplasm] → 6-beta-OH-gliclazide-glucuronide [cytosol] + H+ [cytosol]

124. beta-glucuronidase reaction product export 6-beta-OH-gliclazide, periplasmatic (6BHGLZtepp)
   6-beta-OH-gliclazide [cytosol] → 6-beta-OH-gliclazide [periplasm]

125. 6-beta-OH-gliclazide diffusion extracellular to periplasm (6BHGLZtex)
   6-beta-OH-gliclazide [extracellular space] ⇌ 6-beta-OH-gliclazide [periplasm]

126. 6-hydroxy-fluvastatin-glucuronide diffusion extracellular to periplasm (6OHFVSGLUtex)
   6-hydroxy-fluvastatin-glucuronide [extracellular space] ⇌ 6-hydroxy-fluvastatin-glucuronide [periplasm]

127. Glucuronate transport in via proton symport 6-hydroxy-fluvastatin-glucuronide, periplasmatic (6OHFVSGLUt2pp)
   6-hydroxy-fluvastatin-glucuronide [periplasm] + H+ [periplasm] → 6-hydroxy-fluvastatin-glucuronide [cytosol] + H+ [cytosol]

128. beta-glucuronidase reaction product export 6-hydroxy-fluvastatin, periplasmatic (6OHFVStepp)
   6-hydroxy-fluvastatin [cytosol] → 6-hydroxy-fluvastatin [periplasm]

129. 6-hydroxy-fluvastatin diffusion extracellular to periplasm (6OHFVStex)
   6-hydroxy-fluvastatin [extracellular space] ⇌ 6-hydroxy-fluvastatin [periplasm]

130. 7-Aminoclonazepam diffusion extracellular to periplasm (7A_CZPtex)
   7-Aminoclonazepam [extracellular space] ⇌ 7-Aminoclonazepam [periplasm]

131. 7-beta-OH-gliclazide-glucuronide diffusion extracellular to periplasm (7BHGLZGLCtex)
   7-beta-OH-gliclazide-glucuronide [extracellular space] ⇌ 7-beta-OH-gliclazide-glucuronide [periplasm]

132. Glucuronate transport in via proton symport (in),7-beta-OH-gliclazide-glucuronide, periplasmatic (7BHGLZGLCt2pp)
   7-beta-OH-gliclazide-glucuronide [periplasm] + H+ [periplasm] → 7-beta-OH-gliclazide-glucuronide [cytosol] + H+ [cytosol]

133. beta-glucuronidase reaction product export,7-beta-OH-gliclazide, periplasmatic (7BHGLZtepp)
   7-beta-OH-gliclazide [cytosol] → 7-beta-OH-gliclazide [periplasm]

134. 7-beta-OH-gliclazide diffusion extracellular to periplasm (7BHGLZtex)
   7-beta-OH-gliclazide [extracellular space] ⇌ 7-beta-OH-gliclazide [periplasm]

135. 7-Dehydrochenodeoxycholate diffusion extracellular to periplasm (7DHCDCHOLtex)
   7-Dehydrochenodeoxycholate [extracellular space] ⇌ 7-Dehydrochenodeoxycholate [periplasm]

136. 3alpha,12alpha-Dihydroxy-7-oxo-5beta-cholanate diffusion extracellular to periplasm (7OCHOLATEtex)
   3alpha,12alpha-Dihydroxy-7-oxo-5beta-cholanate [extracellular space] ⇌ 3alpha,12alpha-Dihydroxy-7-oxo-5beta-cholanate [periplasm]

137. Bile acid transport, 7-Dehydrocholate, periplasmatic (BIACt4pp)
   3alpha,12alpha-Dihydroxy-7-oxo-5beta-cholanate [periplasm] + H+ [periplasm] ⇌ 3alpha,12alpha-Dihydroxy-7-oxo-5beta-cholanate [cytosol] + H+ [cytosol]

138. 7-hydroxy-Efavirenz Glucuronide diffusion extracellular to periplasm (7OH_EFV_GLCtex)
   7-hydroxy-Efavirenz Glucuronide [extracellular space] ⇌ 7-hydroxy-Efavirenz Glucuronide [periplasm]

139. Glucuronate transport in via proton symport 7-hydroxy-Efavirenz Glucuronide, periplasmatic (7OH_EFV_GLCt2pp)
   7-hydroxy-Efavirenz Glucuronide [periplasm] + H+ [periplasm] → 7-hydroxy-Efavirenz Glucuronide [cytosol] + H+ [cytosol]

140. beta-glucuronidase reaction product export 7-hydroxy-Efavirenz, periplasmatic (7OH_EFVtepp)
   7-hydroxy-Efavirenz [cytosol] → 7-hydroxy-Efavirenz [periplasm]

141. 7-hydroxy-Efavirenz diffusion extracellular to periplasm (7OH_EFVtex)
   7-hydroxy-Efavirenz [extracellular space] ⇌ 7-hydroxy-Efavirenz [periplasm]

142. 8,14-Dihydroxyefavirenz Glucuronide diffusion extracellular to periplasm (814DIOH_EFV_GLCtex)
   8,14-Dihydroxyefavirenz Glucuronide [extracellular space] ⇌ 8,14-Dihydroxyefavirenz Glucuronide [periplasm]

143. Glucuronate transport in via proton symport 8 14-Dihydroxyefavirenz Glucuronide, periplasmatic (814DIOH_EFV_GLCt2pp)
   8,14-Dihydroxyefavirenz Glucuronide [periplasm] + H+ [periplasm] → 8,14-Dihydroxyefavirenz Glucuronide [cytosol] + H+ [cytosol]

144. beta-glucuronidase reaction product export 8 14-Dihydroxyefavirenz, periplasmatic (814DIOH_EFVtepp)
   8,14-Dihydroxyefavirenz [cytosol] → 8,14-Dihydroxyefavirenz [periplasm]

145. 8,14-Dihydroxyefavirenz diffusion extracellular to periplasm (814DIOH_EFVtex)
   8,14-Dihydroxyefavirenz [extracellular space] ⇌ 8,14-Dihydroxyefavirenz [periplasm]

146. 8-hydroxy-Efavirenz Glucuronide diffusion extracellular to periplasm (8OH_EFV_GLCtex)
   8-hydroxy-Efavirenz Glucuronide [extracellular space] ⇌ 8-hydroxy-Efavirenz Glucuronide [periplasm]

147. Glucuronate transport in via proton symport 8-hydroxy-Efavirenz Glucuronide, periplasmatic (8OH_EFV_GLCt2pp)
   8-hydroxy-Efavirenz Glucuronide [periplasm] + H+ [periplasm] → 8-hydroxy-Efavirenz Glucuronide [cytosol] + H+ [cytosol]

148. beta-glucuronidase reaction product export 8-hydroxy-Efavirenz, periplasmatic (8OH_EFVtepp)
   8-hydroxy-Efavirenz [cytosol] → 8-hydroxy-Efavirenz [periplasm]

149. 8-hydroxy-Efavirenz diffusion extracellular to periplasm (8OH_EFVtex)
   8-hydroxy-Efavirenz [extracellular space] ⇌ 8-hydroxy-Efavirenz [periplasm]

150. N-Acetyl-5-Aminosalicylic Acid permease, periplasmatic (AC5ASAppp)
   N-Acetyl-5-Aminosalicylic Acid [cytosol] ⇌ N-Acetyl-5-Aminosalicylic Acid [periplasm]

151. N-Acetyl-5-Aminosalicylic Acid diffusion extracellular to periplasm (AC5ASAtex)
   N-Acetyl-5-Aminosalicylic Acid [extracellular space] ⇌ N-Acetyl-5-Aminosalicylic Acid [periplasm]

152. acetoacetate diffusion extracellular to periplasm (ACACtex)
   Acetoacetate [extracellular space] ⇌ Acetoacetate [periplasm]

153. Acetoacetate Transport via Proton Symport, periplasmatic (ACACt2pp)
   Acetoacetate [periplasm] + H+ [periplasm] ⇌ Acetoacetate [cytosol] + H+ [cytosol]

154. acetaldehyde diffusion extracellular to periplasm (ACALDtex)
   Acetaldehyde [extracellular space] ⇌ Acetaldehyde [periplasm]

155. Acetaldehyde Reversible Transport, periplasmatic (ACALDtpp)
   Acetaldehyde [periplasm] ⇌ Acetaldehyde [cytosol]

156. N-acetyl-D-glucosamine diffusion extracellular to periplasm (ACGAMtex)
   N-acetyl-D-glucosamine [extracellular space] ⇌ N-acetyl-D-glucosamine [periplasm]

157. N-Acetyl-D-glucosamine transport via PEP:Pyr PTS, periplasmatic (ACGAptspp)
   N-acetyl-D-glucosamine [periplasm] + Phosphoenolpyruvate [cytosol] → N-acetyl-D-glucosamine 6-phosphate(2-) [cytosol] + Pyruvate [cytosol]

158. N-Acetylisoniazid permease, periplasmatic (ACISNZDppp)
   N-Acetylisoniazid [cytosol] ⇌ N-Acetylisoniazid [periplasm]

159. N-Acetylisoniazid diffusion extracellular to periplasm (ACISNZDtex)
   N-Acetylisoniazid [extracellular space] ⇌ N-Acetylisoniazid [periplasm]

160. Acetaminophen glucuronide diffusion extracellular to periplasm (ACMPGLUtex)
   Acetaminophen glucuronide [extracellular space] ⇌ Acetaminophen glucuronide [periplasm]

161. Glucuronate transport in via proton symport Acetaminophen glucuronide, periplasmatic (ACMPGLUt2pp)
   Acetaminophen glucuronide [periplasm] + H+ [periplasm] → Acetaminophen glucuronide [cytosol] + H+ [cytosol]

162. Acetaminophen Glucuronide diffusion extracellular to periplasm (ACMP_GLCtex)
   Acetaminophen Glucuronide [extracellular space] ⇌ Acetaminophen Glucuronide [periplasm]

163. Glucuronate transport in via proton symport Acetaminophen Glucuronide, periplasmatic (ACMP_GLCt2pp)
   Acetaminophen Glucuronide [periplasm] + H+ [periplasm] → Acetaminophen Glucuronide [cytosol] + H+ [cytosol]

164. beta-glucuronidase reaction product export Acetaminophen, periplasmatic (ACMPtepp)
   acetaminophen/ paracetamol [cytosol] → acetaminophen/ paracetamol [periplasm]

165. acetaminophen/ paracetamol diffusion extracellular to periplasm (ACMPtex)
   acetaminophen/ paracetamol [extracellular space] ⇌ acetaminophen/ paracetamol [periplasm]

166. Acetyl 4-Aminobenzoylglycine Glucuronide diffusion extracellular to periplasm (AC_AMN_B_GLY_GLCtex)
   Acetyl 4-Aminobenzoylglycine Glucuronide [extracellular space] ⇌ Acetyl 4-Aminobenzoylglycine Glucuronide [periplasm]

167. Glucuronate transport in via proton symport Acetyl 4-Aminobenzoylglycine Glucuronide, periplasmatic (AC_AMN_B_GLY_GLCt2pp)
   Acetyl 4-Aminobenzoylglycine Glucuronide [periplasm] + H+ [periplasm] → Acetyl 4-Aminobenzoylglycine Glucuronide [cytosol] + H+ [cytosol]

168. beta-glucuronidase reaction product export Acetyl 4-Aminobenzoylglycine, periplasmatic (AC_AMN_B_GLYtepp)
   Acetyl 4-Aminobenzoylglycine [cytosol] → Acetyl 4-Aminobenzoylglycine [periplasm]

169. Acetyl 4-Aminobenzoylglycine diffusion extracellular to periplasm (AC_AMN_B_GLYtex)
   Acetyl 4-Aminobenzoylglycine [extracellular space] ⇌ Acetyl 4-Aminobenzoylglycine [periplasm]

170. acetate diffusion extracellular to periplasm (ACtex)
   Acetate [extracellular space] ⇌ Acetate [periplasm]

171. acetate transporter, periplasmatic (ACtrpp)
   Acetate [periplasm] ⇌ Acetate [cytosol]

172. Adenosine diffusion extracellular to periplasm (ADNtex)
   Adenosine [extracellular space] ⇌ Adenosine [periplasm]

173. Adenosine Transport Cnt3, periplasmatic (ADNCNT3tcpp)
   Adenosine [periplasm] + H+ [periplasm] ⇌ Adenosine [cytosol] + H+ [cytosol]

174. Adenosylcobalamin diffusion extracellular to periplasm (ADOCBLtex)
   Adenosylcobalamin [extracellular space] ⇌ Adenosylcobalamin [periplasm]

175. Adenosylcobalamin transport via ABC system, periplasmatic (ADOCBLabcpp)
   Adenosylcobalamin [periplasm] + ATP [cytosol] + H2O [cytosol] → Adenosylcobalamin [cytosol] + ADP [cytosol] + H+ [cytosol] + phosphate [cytosol]

176. Release of B12 by SIMPle Diffusion, periplasmatic (CBLTDepp)
   Adenosylcobalamin [cytosol] → Adenosylcobalamin [periplasm]